Carbon metabolism - Nitrosopumilus ureiphilus
KEGG pathway nue01200
Organism: Nitrosopumilus ureiphilus (Prokaryotes > Archaea > Nitrososphaerota > Nitrosopumilus)
Genes are placed on KEGG's reference pathway by orthology. The organism may not use every step.
Class: Pathway map

Carbon metabolism is the most basic aspect of life. This map presents an overall view of central carbon metabolism, where the number of carbons is shown for each compound denoted by a circle, excluding a cofactor (CoA, CoM, THF, or THMPT) that is replaced by an asterisk. The map contains carbon utilization pathways of glycolysis (map00010), pentose phosphate pathway (map00030), and citrate cycle (map00020), and six known carbon fixation pathways (map00710 and map00720) as well as some pathways of methane metabolism (map00680). The six carbon fixation pathways are: (1) reductive pentose phosphate cycle (Calvin cycle) in plants and cyanobacteria that perform oxygenic photosynthesis, (2) reductive citrate cycle in photosynthetic green sulfur bacteria and some chemolithoautotrophs, (3) 3-hydroxypropionate bi-cycle in photosynthetic green nonsulfur bacteria, two variants of 4-hydroxybutyrate pathways in Crenarchaeota called (4) hydroxypropionate-hydroxybutyrate cycle and (5) dicarboxylate-hydroxybutyrate cycle, and (6) reductive acetyl-CoA pathway in methanogenic bacteria.

[Citrate cycle, first carbon oxidation, oxaloacetate => 2-oxoglutarate (module M00010, complete in this genome)]
Step 1: Oxaloacetate + Acetyl-CoA <=> Citrate. Citrate + CoA <=> Acetyl-CoA + H2O + Oxaloacetate (R00351, EC 2.3.3.5). Catalysed by 2-methylcitrate synthase: C5F50_08400.
Step 2: Citrate => Isocitrate. Citrate <=> cis-Aconitate + H2O (R01325, EC 4.2.1.3). Catalysed by aconitate hydratase: C5F50_10970. Then: Isocitrate <=> cis-Aconitate + H2O (R01900, EC 4.2.1.3). Catalysed by aconitate hydratase: C5F50_10970. Alternatively: Citrate <=> Isocitrate (R01324, EC 4.2.1.3). Catalysed by aconitate hydratase: C5F50_10970.
Step 3: Isocitrate <=> 2-Oxoglutarate. Isocitrate + NAD+ <=> 2-Oxoglutarate + CO2 + NADH + H+ (R00709, EC 1.1.1.41). Catalysed by isocitrate dehydrogenase (NAD+): C5F50_10255.

[Reductive pentose phosphate cycle (Calvin cycle) (module M00165, partly present)]
Step 1: CO2 + D-Ribulose 1,5-bisphosphate => 3-Phospho-D-glycerate. Reaction R00024. No gene is listed for this step.
Step 2: 3-Phospho-D-glycerate <=> 3-Phospho-D-glyceroyl phosphate. ATP + 3-Phospho-D-glycerate <=> ADP + 3-Phospho-D-glyceroyl phosphate (R01512, EC 2.7.2.3). Catalysed by phosphoglycerate kinase: pgk (C5F50_03675).
Step 3: 3-Phospho-D-glyceroyl phosphate <=> D-Glyceraldehyde 3-phosphate. D-Glyceraldehyde 3-phosphate + Orthophosphate + NAD+ <=> 3-Phospho-D-glyceroyl phosphate + NADH + H+ (R01061, EC 1.2.1.59). Catalysed by glyceraldehyde-3-phosphate dehydrogenase (NAD(P)+) (phosphorylating): C5F50_06235. Alternatively: D-Glyceraldehyde 3-phosphate + Orthophosphate + NADP+ <=> 3-Phospho-D-glyceroyl phosphate + NADPH + H+ (R01063, EC 1.2.1.59). Catalysed by glyceraldehyde-3-phosphate dehydrogenase (NAD(P)+) (phosphorylating): C5F50_06235.
Step 4: D-Glyceraldehyde 3-phosphate <=> Glycerone phosphate (R01015, EC 5.3.1.1). Catalysed by triosephosphate isomerase (TIM): tpiA (C5F50_07445).
Step 5: D-Glyceraldehyde 3-phosphate + Glycerone phosphate <=> D-Fructose 1,6-bisphosphate. D-Fructose 1,6-bisphosphate <=> Glycerone phosphate + D-Glyceraldehyde 3-phosphate (R01068, EC 4.1.2.13). Catalysed by fructose 1,6-bisphosphate aldolase/phosphatase: C5F50_07960; fructose-bisphosphate aldolase / 2-amino-3,7-dideoxy-D-threo-hept-6-ulosonate synthase: C5F50_04220.
Step 6: D-Fructose 1,6-bisphosphate => D-Fructose 6-phosphate. D-Fructose 1,6-bisphosphate + H2O <=> D-Fructose 6-phosphate + Orthophosphate (R00762, EC 3.1.3.11). Catalysed by fructose 1,6-bisphosphate aldolase/phosphatase: C5F50_07960.
Step 7: D-Fructose 6-phosphate + D-Glyceraldehyde 3-phosphate <=> D-Erythrose 4-phosphate + D-Xylulose 5-phosphate (R01067, EC 2.2.1.1). Catalysed by transketolase: C5F50_01980, C5F50_01985.
Step 8: D-Erythrose 4-phosphate + Glycerone phosphate => Sedoheptulose 1,7-bisphosphate. Reaction R01829. No gene is listed for this step.
Step 9: From the product of step 7: D-Erythrose 4-phosphate + D-Fructose 6-phosphate <=> Sedoheptulose 7-phosphate + D-Glyceraldehyde 3-phosphate. Sedoheptulose 7-phosphate + D-Glyceraldehyde 3-phosphate <=> D-Erythrose 4-phosphate + D-Fructose 6-phosphate (R08575, EC 2.2.1.2). Catalysed by transaldolase: fsa (C5F50_01990).
Step 10: From the product of step 8: Sedoheptulose 1,7-bisphosphate => Sedoheptulose 7-phosphate. Reaction R01845. No gene is listed for this step.
Step 11: Sedoheptulose 7-phosphate + D-Glyceraldehyde 3-phosphate <=> D-Ribose 5-phosphate + D-Xylulose 5-phosphate (R01641, EC 2.2.1.1). Catalysed by transketolase: C5F50_01980, C5F50_01985.
Step 12: D-Ribose 5-phosphate <=> D-Ribulose 5-phosphate (R01056, EC 5.3.1.6). Catalysed by ribose 5-phosphate isomerase A: C5F50_01395.
Step 13: From the product of step 11: D-Xylulose 5-phosphate <=> D-Ribulose 5-phosphate. Reaction R01529. No gene is listed for this step.
Step 14: D-Ribulose 5-phosphate => D-Ribulose 1,5-bisphosphate. Reaction R01523. No gene is listed for this step.

[Glycolysis (Embden-Meyerhof pathway), glucose => pyruvate (module M00001, partly present)]
Step 1: alpha-D-Glucose => alpha-D-Glucose 6-phosphate. Reaction R01786 or R02189 or R09085. No gene is listed for this step.
Step 2: alpha-D-Glucose 6-phosphate <=> D-Fructose 6-phosphate (R13199, EC 5.3.1.9). Catalysed by glucose/mannose-6-phosphate isomerase: C5F50_00950.
Step 3: D-Fructose 6-phosphate => D-Fructose 1,6-bisphosphate. Reaction R00756 or R05805. No gene is listed for this step.
Step 4: D-Fructose 1,6-bisphosphate <=> Glycerone phosphate + D-Glyceraldehyde 3-phosphate. Reaction R01068 (C5F50_07960, C5F50_04220), as in step 5 of module M00165.
Step 5: Glycerone phosphate <=> D-Glyceraldehyde 3-phosphate. Reaction R01015 (tpiA), as in step 4 of module M00165.
Step 6: D-Glyceraldehyde 3-phosphate <=> 3-Phospho-D-glyceroyl phosphate. Reaction R01061 (C5F50_06235), as in step 3 of module M00165. Alternatively: Reaction R01063 (C5F50_06235), as in step 3 of module M00165.
Step 7: 3-Phospho-D-glyceroyl phosphate <=> 3-Phospho-D-glycerate. Reaction R01512 (pgk), as in step 2 of module M00165.
Step 8: 3-Phospho-D-glycerate <=> 2-Phospho-D-glycerate. 2-Phospho-D-glycerate <=> 3-Phospho-D-glycerate (R01518, EC 5.4.2.11, 5.4.2.12). Catalysed by 2,3-bisphosphoglycerate-dependent phosphoglycerate mutase: C5F50_01025; 2,3-bisphosphoglycerate-independent phosphoglycerate mutase: C5F50_04130.
Step 9: 2-Phospho-D-glycerate <=> Phosphoenolpyruvate. 2-Phospho-D-glycerate <=> Phosphoenolpyruvate + H2O (R00658, EC 4.2.1.11). Catalysed by enolase 1/2/3: C5F50_02295.
Step 10: Phosphoenolpyruvate => Pyruvate. Reaction R00200. No gene is listed for this step.

[Citrate cycle (TCA cycle, Krebs cycle) (module M00009, partly present)]
Step 1: Acetyl-CoA + Oxaloacetate <=> Citrate. Reaction R00351 (C5F50_08400), as in step 1 of module M00010.
Step 2: Citrate => Isocitrate. Reaction R01325 (C5F50_10970), as in step 2 of module M00010. Then: Reaction R01900 (C5F50_10970), as in step 2 of module M00010. Alternatively: Reaction R01324 (C5F50_10970), as in step 2 of module M00010.
Step 3: Isocitrate <=> 2-Oxoglutarate. Reaction R00709 (C5F50_10255), as in step 3 of module M00010.
Step 4: 2-Oxoglutarate + Enzyme N6-(lipoyl)lysine => [Dihydrolipoyllysine-residue succinyltransferase] S-succinyldihydrolipoyllysine. Reaction R00621 then R03316 or R01700. No gene is listed for this step.
Step 5: [Dihydrolipoyllysine-residue succinyltransferase] S-succinyldihydrolipoyllysine => Succinyl-CoA + Enzyme N6-(dihydrolipoyl)lysine. Reaction R02570. No gene is listed for this step.
Step 6: Enzyme N6-(dihydrolipoyl)lysine => Enzyme N6-(lipoyl)lysine. Reaction R07618. No gene is listed for this step.
Alternative to steps 4-5: 2-Oxoglutarate <=> Succinyl-CoA. 2 Reduced ferredoxin + Succinyl-CoA + CO2 + 2 H+ <=> 2 Oxidized ferredoxin + 2-Oxoglutarate + CoA (R01197, EC 1.2.7.11, 1.2.7.3). Catalysed by 2-oxoglutarate/2-oxoacid ferredoxin oxidoreductase subunit alpha: C5F50_03025; 2-oxoglutarate/2-oxoacid ferredoxin oxidoreductase subunit beta: C5F50_03030.
Step 7: Succinyl-CoA <=> Succinate. ATP + Succinate + CoA <=> ADP + Orthophosphate + Succinyl-CoA (R00405, EC 6.2.1.5). Catalysed by succinyl-CoA synthetase alpha subunit: C5F50_08800; succinyl-CoA synthetase beta subunit: C5F50_08795.
Step 8: Succinate <=> Fumarate. Quinone + Succinate <=> Hydroquinone + Fumarate (R02164, EC 1.3.5.1). Catalysed by succinate dehydrogenase flavoprotein subunit: C5F50_01660; succinate dehydrogenase iron-sulfur subunit: C5F50_01675; succinate dehydrogenase cytochrome b subunit: C5F50_01665; succinate dehydrogenase membrane anchor subunit: C5F50_01670.
Step 9: Fumarate <=> (S)-Malate. Reaction R01082. No gene is listed for this step.
Step 10: (S)-Malate <=> Oxaloacetate. (S)-Malate + NAD+ <=> Oxaloacetate + NADH + H+ (R00342, EC 1.1.1.37). Catalysed by malate dehydrogenase: C5F50_02405, C5F50_04880.

[Serine biosynthesis, glycerate-3P => serine (module M00020, partly present)]
Step 1: 3-Phospho-D-glycerate => 3-Phosphonooxypyruvate. 3-Phospho-D-glycerate + NAD+ <=> 3-Phosphonooxypyruvate + NADH + H+ (R01513, EC 1.1.1.95). Catalysed by D-3-phosphoglycerate dehydrogenase / 2-oxoglutarate reductase: C5F50_09615.
Step 2: 3-Phosphonooxypyruvate => O-Phospho-L-serine. Reaction R04173. No gene is listed for this step.
Step 3: O-Phospho-L-serine => L-Serine. O-Phospho-L-serine + H2O <=> L-Serine + Orthophosphate (R00582, EC 3.1.3.3). Catalysed by phosphoserine phosphatase: serB (C5F50_04815).

[Propanoyl-CoA metabolism, propanoyl-CoA => succinyl-CoA (module M00741, partly present)]
Step 1: Propanoyl-CoA => (S)-Methylmalonyl-CoA. Reaction R01859. No gene is listed for this step.
Step 2: (S)-Methylmalonyl-CoA => (R)-Methylmalonyl-CoA. (R)-Methylmalonyl-CoA <=> (S)-Methylmalonyl-CoA (R02765, EC 5.1.99.1). Catalysed by methylmalonyl-CoA/ethylmalonyl-CoA epimerase: mce (C5F50_07510).
Step 3: (R)-Methylmalonyl-CoA <=> Succinyl-CoA (R00833, EC 5.4.99.2). Catalysed by methylmalonyl-CoA mutase, N-terminal domain: C5F50_07535; methylmalonyl-CoA mutase, C-terminal domain: C5F50_07600.

[Further reactions]
3-Hydroxypropionyl-CoA => Propenoyl-CoA. 3-Hydroxypropionyl-CoA <=> Propenoyl-CoA + H2O (R03045, EC 4.2.1.116). Catalysed by 3-hydroxypropionyl-coenzyme A dehydratase: C5F50_09800.
4-Hydroxybutyryl-CoA <=> Crotonoyl-CoA. 4-Hydroxybutyryl-CoA <=> Crotonoyl-CoA + H2O (R10782, EC 4.2.1.120). Catalysed by 4-hydroxybutyryl-CoA dehydratase / vinylacetyl-CoA-Delta-isomerase: C5F50_01330.
Crotonoyl-CoA <=> (S)-3-Hydroxybutanoyl-CoA. (S)-3-Hydroxybutanoyl-CoA <=> Crotonoyl-CoA + H2O (R03026, EC 4.2.1.17). Catalysed by enoyl-CoA hydratase / 3-hydroxyacyl-CoA dehydrogenase: C5F50_07925.
(S)-3-Hydroxybutanoyl-CoA <=> Acetoacetyl-CoA. (S)-3-Hydroxybutanoyl-CoA + NAD+ <=> Acetoacetyl-CoA + NADH + H+ (R01975, EC 1.1.1.35). Catalysed by enoyl-CoA hydratase / 3-hydroxyacyl-CoA dehydrogenase: C5F50_07925.
Acetoacetyl-CoA <=> Acetyl-CoA. 2 Acetyl-CoA <=> CoA + Acetoacetyl-CoA (R00238, EC 2.3.1.9). Catalysed by acetyl-CoA C-acetyltransferase: C5F50_06295, C5F50_11950.
Acetyl-CoA <=> Pyruvate. 2 Reduced ferredoxin + Acetyl-CoA + CO2 + 2 H+ <=> 2 Oxidized ferredoxin + Pyruvate + CoA (R01196, EC 1.2.7.11). Catalysed by 2-oxoglutarate/2-oxoacid ferredoxin oxidoreductase subunit alpha: C5F50_03025; 2-oxoglutarate/2-oxoacid ferredoxin oxidoreductase subunit beta: C5F50_03030.
(2S)-Ethylmalonyl-CoA <=> (2R)-Ethylmalonyl-CoA (R09979, EC 5.1.99.1). Catalysed by methylmalonyl-CoA/ethylmalonyl-CoA epimerase: mce.
Pyruvate => Phosphoenolpyruvate. ATP + Pyruvate + Orthophosphate <=> AMP + Phosphoenolpyruvate + Diphosphate (R00206, EC 2.7.9.1). Catalysed by pyruvate, orthophosphate dikinase: C5F50_07450.
Glycine => L-Serine. 5,10-Methylenetetrahydrofolate + Glycine + H2O <=> Tetrahydrofolate + L-Serine (R00945, EC 2.1.2.1). Catalysed by glycine hydroxymethyltransferase: C5F50_12605.
D-Glycerate => 2-Phospho-D-glycerate. D-Glycerate + ATP <=> 2-Phospho-D-glycerate + ADP (R08572, EC 2.7.1.165). Catalysed by glycerate 2-kinase: C5F50_08700.
(S)-Malate <=> Pyruvate. (S)-Malate + NAD+ <=> Pyruvate + CO2 + NADH + H+ (R00214, EC 1.1.1.38). Catalysed by malate dehydrogenase (oxaloacetate-decarboxylating): C5F50_05130.
5,10-Methylenetetrahydromethanopterin => 5-Methyl-5,6,7,8-tetrahydromethanopterin. 5,10-Methylenetetrahydromethanopterin + Reduced coenzyme F420 <=> 5-Methyl-5,6,7,8-tetrahydromethanopterin + Coenzyme F420 (R04464, EC 1.5.98.2). Catalysed by 5,10-methylenetetrahydromethanopterin reductase: C5F50_06300.
5-Methyl-5,6,7,8-tetrahydromethanopterin + Coenzyme M => 2-(Methylthio)ethanesulfonate. 5-Methyl-5,6,7,8-tetrahydromethanopterin + Coenzyme M + 2 Sodium cation(side 1) <=> 5,6,7,8-Tetrahydromethanopterin + 2-(Methylthio)ethanesulfonate + 2 Sodium cation(side 2) (R04347, EC 7.2.1.4). Catalysed by tetrahydromethanopterin S-methyltransferase subunit A: C5F50_12355.
Acetate => Acetyl-CoA. ATP + Acetate + CoA <=> AMP + Diphosphate + Acetyl-CoA (R00235, EC 6.2.1.1). Catalysed by acetyl-CoA synthetase: acs (C5F50_05240), C5F50_06430.
10-Formyltetrahydrofolate => 5,10-Methenyltetrahydrofolate. 5,10-Methenyltetrahydrofolate + H2O <=> 10-Formyltetrahydrofolate + H+ (R01655, EC 3.5.4.9). Catalysed by methylenetetrahydrofolate dehydrogenase (NADP+) / methenyltetrahydrofolate cyclohydrolase: C5F50_08765.
5,10-Methenyltetrahydrofolate => 5,10-Methylenetetrahydrofolate. 5,10-Methylenetetrahydrofolate + NADP+ <=> 5,10-Methenyltetrahydrofolate + NADPH (R01220, EC 1.5.1.5). Catalysed by methylenetetrahydrofolate dehydrogenase (NADP+) / methenyltetrahydrofolate cyclohydrolase: C5F50_08765.
Oxaloacetate => Phosphoenolpyruvate. ATP + Oxaloacetate <=> ADP + Phosphoenolpyruvate + CO2 (R00341, EC 4.1.1.49). Catalysed by phosphoenolpyruvate carboxykinase (ATP): pckA (C5F50_02805).
O-Acetyl-L-serine + Hydrogen sulfide => L-Cysteine. O-Acetyl-L-serine + Hydrogen sulfide <=> L-Cysteine + Acetate (R00897, EC 2.5.1.47). Catalysed by cysteine synthase: C5F50_11175.
Methane => Methanol. Methane + Hydroquinone + Oxygen <=> Methanol + Quinone + H2O (R09518, EC 1.14.18.3). Catalysed by methane monooxygenase subunit A: C5F50_11085; methane/ammonia monooxygenase subunit B: C5F50_11100; methane/ammonia monooxygenase subunit C: C5F50_08965, C5F50_11095.
D-Ribose 5-phosphate <=> 5-Phospho-alpha-D-ribose 1-diphosphate. ATP + D-Ribose 5-phosphate <=> AMP + 5-Phospho-alpha-D-ribose 1-diphosphate (R01049, EC 2.7.6.1). Catalysed by ribose-phosphate pyrophosphokinase: C5F50_03380, C5F50_12505.
(Z)-But-2-ene-1,2,3-tricarboxylate <=> (2S,3R)-3-Hydroxybutane-1,2,3-tricarboxylate. (2S,3R)-3-Hydroxybutane-1,2,3-tricarboxylate <=> (Z)-But-2-ene-1,2,3-tricarboxylate + H2O (R04425, EC 4.2.1.99). Catalysed by aconitate hydratase A / 2-methylisocitrate dehydratase: C5F50_10970.
alpha-D-Glucose 6-phosphate <=> beta-D-Fructose 6-phosphate (R02740, EC 5.3.1.9). Catalysed by glucose/mannose-6-phosphate isomerase: C5F50_00950.
L-Serine => Ammonia + Pyruvate. L-Serine <=> Pyruvate + Ammonia (R00220, EC 4.3.1.19). Catalysed by threonine dehydratase: C5F50_06340.
Links Coenzyme M + 5-Methyl-H4SPT and 2-(Methylthio)ethanesulfonate + Tetrahydrosarcinapterin. 5-Methyl-H4SPT + Coenzyme M + 2 Sodium cation(side 1) <=> Tetrahydrosarcinapterin + 2-(Methylthio)ethanesulfonate + 2 Sodium cation(side 2) (R12291, EC 7.2.1.4). Catalysed by tetrahydromethanopterin S-methyltransferase subunit A: C5F50_12355.

[Modules complete in this genome]
Citrate cycle, first carbon oxidation, oxaloacetate => 2-oxoglutarate (M00010)
PRPP biosynthesis, ribose-5P => PRPP (M00005)
